Recon2.2_FBC_trimmed_final (PhysiCelldFBA/dfba_sbml_models): Transport
Organism: an organism or community that the file does not name
103 reactions and 51 genes.
The model file names no subsystems; reactions are grouped by the subsystem or pathway that their identifiers have in BiGG, VMH, KEGG or MetaCyc, so a group may be only a fragment of its pathway.

1. L-arabinitol transport via passive diffusion
   L-arabinitol [cytoplasm] => L-arabinitol [extracellular space]

2. L-arginine transport via diffusion (extracellular to cytosol)
   L-argininium(1+) [extracellular space] => L-argininium(1+) [cytoplasm]
   Genes: HGNC_11057 or HGNC_11060 or HGNC_11061 or HGNC_14679

3. CoA transporter
   coenzyme A(4-) [cytoplasm] <=> coenzyme A(4-) [mitochondrion]
   Genes: HGNC_10986

4. formate mitochondrial transport
   formate [mitochondrion] <=> formate [cytoplasm]

5. fatty acid transport via diffusion
   palmitoleate [extracellular space] <=> palmitoleate [cytoplasm]
   Genes: HGNC_10996

6. L-lysine transport via diffusion (extracellular to cytosol)
   L-lysinium(1+) [extracellular space] => L-lysinium(1+) [cytoplasm]
   Genes: HGNC_11057 or HGNC_11060 or HGNC_11061 or HGNC_14679

7. ornithine transport via diffusion (extracellular to cytosol)
   ornithine [extracellular space] => ornithine [cytoplasm]
   Genes: HGNC_11057 or HGNC_11060 or HGNC_11061

8. phosphate transport in/out via three Na+ symporter
   3 sodium(1+) [extracellular space] + phosphate [extracellular space] <=> 3 sodium(1+) [cytoplasm] + phosphate [cytoplasm]
   Genes: HGNC_10932 or HGNC_10931 or HGNC_10930 or HGNC_10929 or HGNC_11019 or HGNC_11020

9. acetate transport by SMCT1
   acetate [extracellular space] + sodium(1+) [extracellular space] <=> acetate [cytoplasm] + sodium(1+) [cytoplasm]
   Genes: HGNC_19119

10. cysteine transport by SNAT4
   L-cysteine [extracellular space] + sodium(1+) [extracellular space] <=> L-cysteine [cytoplasm] + sodium(1+) [cytoplasm]
   Genes: HGNC_14679

11. L-cysteine/glycine reversible exchanger
   L-cysteine [cytoplasm] + glycine [extracellular space] <=> L-cysteine [extracellular space] + glycine [cytoplasm]
   Genes: (HGNC_11026 and HGNC_11058) or (HGNC_11026 and HGNC_11066)

12. isoleucine transport by B0AT2
   L-isoleucine [extracellular space] + sodium(1+) [extracellular space] <=> L-isoleucine [cytoplasm] + sodium(1+) [cytoplasm]

13. Isoleucine mitochondrial transport
   L-isoleucine [cytoplasm] <=> L-isoleucine [mitochondrion]

14. leucine transport by B0AT2
   L-leucine [extracellular space] + sodium(1+) [extracellular space] <=> L-leucine [cytoplasm] + sodium(1+) [cytoplasm]

15. methionine transport by B0AT2
   L-methionine [extracellular space] + sodium(1+) [extracellular space] <=> L-methionine [cytoplasm] + sodium(1+) [cytoplasm]
   Genes: HGNC_14679

16. proline transport by B0AT2
   sodium(1+) [extracellular space] + L-proline [extracellular space] <=> sodium(1+) [cytoplasm] + L-proline [cytoplasm]

17. valine transport by B0AT2
   sodium(1+) [extracellular space] + L-valine [extracellular space] <=> sodium(1+) [cytoplasm] + L-valine [cytoplasm]

18. Propionate transport, diffusion
   propionate [extracellular space] => propionate [cytoplasm]

19. sph1p intracellular transport
   sphinganine 1-phosphate(1-) [cytoplasm] <=> sphinganine 1-phosphate(1-) [endoplasmic reticulum]

20. Free diffusion
   ammonium [cytoplasm] <=> ammonium [mitochondrion]

21. folate transport by folate receptors
   folic acid [extracellular space] => folic acid [cytoplasm]
   Genes: HGNC_3791 or HGNC_3793 or HGNC_3795

22. folate transport via anion exchange
   folic acid [extracellular space] + hydroxide ion [cytoplasm] <=> folic acid [cytoplasm] + hydroxide ion [extracellular space]

23. 5-methyltetrahydrofolate transport via anion exchange
   5-methyltetrahydrofolate(2-) [extracellular space] + hydroxide ion [cytoplasm] <=> 5-methyltetrahydrofolate(2-) [cytoplasm] + hydroxide ion [extracellular space]

24. Mitochondrial Carrier (MC) TCDB:2.A.29.7.2
   2-oxoglutarate(2-) [cytoplasm] + isocitrate(3-) [mitochondrion] <=> 2-oxoglutarate(2-) [mitochondrion] + isocitrate(3-) [cytoplasm]
   Genes: HGNC_10979

25. Mitochondrial Carrier (MC) TCDB:2.A.29.7.2
   2-oxoglutarate(2-) [cytoplasm] + citrate(3-) [mitochondrion] <=> 2-oxoglutarate(2-) [mitochondrion] + citrate(3-) [cytoplasm]
   Genes: HGNC_10979

26. Mitochondrial Carrier (MC) TCDB:2.A.29.7.2
   citrate(3-) [cytoplasm] + isocitrate(3-) [mitochondrion] <=> citrate(3-) [mitochondrion] + isocitrate(3-) [cytoplasm]
   Genes: HGNC_10979

27. Mitochondrial Carrier (MC) TCDB:2.A.29.7.2
   isocitrate(3-) [mitochondrion] + (S)-malate(2-) [cytoplasm] <=> isocitrate(3-) [cytoplasm] + (S)-malate(2-) [mitochondrion]
   Genes: HGNC_10979

28. Postulated transport reaction
   propionyl-CoA(4-) [cytoplasm] <=> propionyl-CoA(4-) [mitochondrion]

29. Facilitated diffusion
   phosphate [cytoplasm] => phosphate [extracellular space]

30. Mitochondrial Carrier (MC) TCDB:2.A.29.19.1
   H+ [cytoplasm] + L-histidine [cytoplasm] => H+ [mitochondrion] + L-histidine [mitochondrion]
   Genes: HGNC_22921

31. Transport reaction
   L-alanine [cytoplasm] => L-alanine [mitochondrion]

32. Transport reaction
   H+ [cytoplasm] + L-phenylalanine [cytoplasm] => H+ [mitochondrion] + L-phenylalanine [mitochondrion]

33. Utilized transport
   glutathionate(1-) [cytoplasm] => glutathionate(1-) [extracellular space]

34. Anion Exchanger (AE) TCDB:2.A.31.2.8
   hydrogencarbonate [extracellular space] + 2 sodium(1+) [extracellular space] => hydrogencarbonate [cytoplasm] + 2 sodium(1+) [cytoplasm]
   Genes: HGNC_18168

35. Nucleobase:Cation Symporter-2 (NCS2) TCDB:2.A.40.6.1
   L-ascorbate [extracellular space] + 2 sodium(1+) [extracellular space] => L-ascorbate [cytoplasm] + 2 sodium(1+) [cytoplasm]
   Genes: HGNC_10974

36. Major Facilitator(MFS) TCDB:2.A.1.4.5
   D-glucopyranose 6-phosphate(2-) [cytoplasm] + phosphate [endoplasmic reticulum] => D-glucopyranose 6-phosphate(2-) [endoplasmic reticulum] + phosphate [cytoplasm]
   Genes: HGNC_4061

37. Major Facilitator(MFS) TCDB:2.A.1.44.1
   L-glutamine [extracellular space] <=> L-glutamine [cytoplasm]
   Genes: HGNC_9225

38. transport of acetylcarnitine from peroxisomes to cytosol
   O-acetyl-L-carnitine [peroxisome] <=> O-acetyl-L-carnitine [cytoplasm]
   Genes: HGNC_1421

39. Mitochondrial Carrier (MC) TCDB:2.A.29.8.3
   O-acetyl-L-carnitine [cytoplasm] + (R)-carnitine [mitochondrion] => O-acetyl-L-carnitine [mitochondrion] + (R)-carnitine [cytoplasm]
   Genes: HGNC_1421

40. Facilitated diffusion
   (R)-carnitine [cytoplasm] + O-palmitoleoylcarnitine [mitochondrion] <=> (R)-carnitine [mitochondrion] + O-palmitoleoylcarnitine [cytoplasm]

41. Mitochondrial Carrier (MC) TCDB:2.A.29.8.3
   (R)-carnitine [mitochondrion] + (R)-oleoylcarnitine [cytoplasm] => (R)-carnitine [cytoplasm] + (R)-oleoylcarnitine [mitochondrion]
   Genes: HGNC_1421

42. reversible transport of  L-Carnitine in peroxisome
   (R)-carnitine [cytoplasm] <=> (R)-carnitine [peroxisome]

43. transport of hexadecanedioc acid by diffusion
   hexadecanedioic acid [cytoplasm] <=> hexadecanedioic acid [endoplasmic reticulum]

44. transport of lignocericyl coenzyme A from cytosol to peroxisome.
   ATP(4-) [cytoplasm] + H2O [cytoplasm] + tetracosanoyl-CoA(4-) [cytoplasm] => ADP(3-) [cytoplasm] + H+ [cytoplasm] + phosphate [cytoplasm] + tetracosanoyl-CoA(4-) [peroxisome]
   Genes: HGNC_61 and HGNC_66

45. uptake of vaccenic acid by cells
   ATP(4-) [cytoplasm] + coenzyme A(4-) [cytoplasm] + trans-vaccenate [extracellular space] => AMP(2-) [cytoplasm] + (11E)-octadecenoyl-CoA(4-) [cytoplasm] + diphosphate(3-) [cytoplasm]
   Genes: HGNC_10995 or HGNC_10996 or HGNC_10997 or HGNC_10998 or HGNC_11000

46. transport of succinate by diffusion
   succinate(2-) [peroxisome] <=> succinate(2-) [cytoplasm]

47. succinate transport, mitochondrial
   phosphate [mitochondrion] + succinate(2-) [cytoplasm] <=> phosphate [cytoplasm] + succinate(2-) [mitochondrion]
   Genes: HGNC_10980

48. Mitochondrial Carrier (MC) TCDB:2.A.29.2.2
   fumarate(2-) [cytoplasm] + succinate(2-) [mitochondrion] <=> fumarate(2-) [mitochondrion] + succinate(2-) [cytoplasm]

49. transport of beta alanine by PAT1 in renal and intestinal cells
   beta-alanine [extracellular space] + H+ [extracellular space] => beta-alanine [cytoplasm] + H+ [cytoplasm]
   Genes: HGNC_18761

50. folate uptake into the enterocytes
   folic acid [extracellular space] + H+ [extracellular space] => folic acid [cytoplasm] + H+ [cytoplasm]
   Genes: HGNC_30521

51. release of nicotinate at the basolateral surface
   nicotinic acid [cytoplasm] => nicotinic acid [extracellular space]

52. release of nicotinamide at the basolateral surface
   nicotinamide [cytoplasm] => nicotinamide [extracellular space]

53. PCHOLHSTDe
   phosphatidylcholine [cytoplasm] => phosphatidylcholine [extracellular space]

54. release of riboflavin into the portal blood.
   ATP(4-) [cytoplasm] + H2O [cytoplasm] + riboflavin [cytoplasm] => ADP(3-) [cytoplasm] + H+ [cytoplasm] + phosphate [cytoplasm] + riboflavin [extracellular space]
   Genes: HGNC_30224 or HGNC_30225

55. TAGHSTDe
   triglyceride [cytoplasm] => triglyceride [extracellular space]

56. XOLEST2HSTDle
   cholesterol ester [cytoplasm] => cholesterol ester [extracellular space]

57. adenosine transport (1:2 Na/Adn cotransport)
   adenosine [extracellular space] + 2 sodium(1+) [extracellular space] => adenosine [cytoplasm] + 2 sodium(1+) [cytoplasm]
   Genes: HGNC_16484

58. diffusion of S-Adenosyl-L-homocysteine
   S-adenosyl-L-homocysteine [mitochondrion] <=> S-adenosyl-L-homocysteine [cytoplasm]

59. diffusion of S-Adenosyl-L-methionine
   S-adenosyl-L-methionine [cytoplasm] <=> S-adenosyl-L-methionine [mitochondrion]

60. cytidine transport (1:2 Na/cytd cotransport)
   cytidine [extracellular space] + 2 sodium(1+) [extracellular space] => cytidine [cytoplasm] + 2 sodium(1+) [cytoplasm]
   Genes: HGNC_16484

61. transport of dATP into mitochondria
   dATP(4-) [cytoplasm] => dATP(4-) [mitochondrion]

62. transport of dCTP into mitochondria
   dCTP [cytoplasm] => dCTP [mitochondrion]

63. transport of DHAP into cytosol
   glycerone phosphate(2-) [mitochondrion] => glycerone phosphate(2-) [cytoplasm]

64. transport of dTTP into mitochondria
   dTTP(4-) [cytoplasm] => dTTP(4-) [mitochondrion]

65. transport of ferrous iron into blood
   iron(3+) [cytoplasm] => iron(3+) [extracellular space]
   Genes: HGNC_10909

66. Transport of glucose into the portal blood
   D-glucopyranose [cytoplasm] => D-glucopyranose [extracellular space]
   Genes: HGNC_11006

67. glycerol-3-phopshate transport, cytoplasm
   sn-glycerol 3-phosphate(2-) [mitochondrion] <=> sn-glycerol 3-phosphate(2-) [cytoplasm]

68. glycerol 3-phosphate transport
   sn-glycerol 3-phosphate(2-) [extracellular space] <=> sn-glycerol 3-phosphate(2-) [cytoplasm]

69. difussion of glycerol accross the brush border membrane
   glycerol [extracellular space] <=> glycerol [cytoplasm]

70. guanosine transport in via sodium (1:2) symport
   guanosine [extracellular space] + 2 sodium(1+) [extracellular space] => guanosine [cytoplasm] + 2 sodium(1+) [cytoplasm]
   Genes: HGNC_16484

71. inosine transport in via sodium (1:2) symport
   inosine [extracellular space] + 2 sodium(1+) [extracellular space] => inosine [cytoplasm] + 2 sodium(1+) [cytoplasm]
   Genes: HGNC_16484

72. inosine transport in via proton symport, reversible
   H+ [extracellular space] + inosine [extracellular space] <=> H+ [cytoplasm] + inosine [cytoplasm]
   Genes: HGNC_16484

73. NODe
   nitric oxide [cytoplasm] <=> nitric oxide [extracellular space]

74. release of heme into the blood
   ferroheme b [cytoplasm] => ferroheme b [extracellular space]

75. diffusion of putriscine into the endothelial cells
   1,4-butanediammonium [extracellular space] <=> 1,4-butanediammonium [cytoplasm]

76. SPMTDe
   spermidine(3+) [extracellular space] <=> spermidine(3+) [cytoplasm]

77. exit of taurine from the enterocytes
   taurine [cytoplasm] => taurine [extracellular space]

78. thymidine transport (1:2 Na/Thymd cotransport)
   2 sodium(1+) [extracellular space] + thymidine [extracellular space] => 2 sodium(1+) [cytoplasm] + thymidine [cytoplasm]
   Genes: HGNC_16484

79. uridine transport in via sodium symport (1:2)
   2 sodium(1+) [extracellular space] + uridine [extracellular space] => 2 sodium(1+) [cytoplasm] + uridine [cytoplasm]
   Genes: HGNC_16484

80. Transport of 3-methyl-2-oxopentanoate
   3-methyl-2-oxovalerate [extracellular space] <=> 3-methyl-2-oxovalerate [cytoplasm]

81. Transport of L-malate
   (S)-malate(2-) [extracellular space] <=> (S)-malate(2-) [cytoplasm]

82. Fumarate transport
   fumarate(2-) [extracellular space] <=> fumarate(2-) [cytoplasm]

83. Xanthosine 5-phosphate transport
   5'-xanthylate(2-) [extracellular space] <=> 5'-xanthylate(2-) [cytoplasm]

84. dCMP transport
   dCMP(2-) [extracellular space] <=> dCMP(2-) [cytoplasm]

85. DNA component of biomass
   0.941643 dATP(4-) [nucleus] + 0.674429 dCTP [nucleus] + 0.707 dGTP [nucleus] + 0.935071 dTTP(4-) [nucleus] => DNA component of biomass [cytoplasm]

86. chloride transport by CFTR
   chloride [cytoplasm] <=> chloride [extracellular space]
   Genes: HGNC_1884

87. 17beta-estradiol 3-glucosiduronic acid transport by ABCA11
   ATP(4-) [cytoplasm] + 17beta-estradiol 3-glucosiduronic acid [cytoplasm] + H2O [cytoplasm] => ADP(3-) [cytoplasm] + 17beta-estradiol 3-glucosiduronic acid [extracellular space] + H+ [cytoplasm] + phosphate [cytoplasm]
   Genes: HGNC_14639

88. hexadecanoate transport by FAT
   palmitate [extracellular space] => palmitate [cytoplasm]
   Genes: HGNC_1663 or HGNC_4433

89. lignocerate transport by FAT
   lignocerate [extracellular space] => lignocerate [cytoplasm]
   Genes: HGNC_1663 or HGNC_4433

90. octadecanoate tranport by FAT
   stearate [extracellular space] => stearate [cytoplasm]
   Genes: HGNC_1663 or HGNC_4433

91. octadecenoate transport
   ATP(4-) [cytoplasm] + coenzyme A(4-) [cytoplasm] + oleate [extracellular space] => AMP(2-) [cytoplasm] + oleoyl-CoA(4-) [cytoplasm] + diphosphate(3-) [cytoplasm]
   Genes: HGNC_10995 or HGNC_10998

92. phsophatidylcholine transport by ABCA1
   ATP(4-) [cytoplasm] + H2O [cytoplasm] + phosphatidylcholine [cytoplasm] => ADP(3-) [cytoplasm] + H+ [cytoplasm] + phosphatidylcholine [extracellular space] + phosphate [cytoplasm]
   Genes: HGNC_29 or HGNC_33

93. palmitate transport by FATP
   ATP(4-) [cytoplasm] + coenzyme A(4-) [cytoplasm] + palmitate [extracellular space] => AMP(2-) [cytoplasm] + palmitoyl-CoA(4-) [cytoplasm] + diphosphate(3-) [cytoplasm]

94. transport of palmitoylcoa into peroxisomes
   ATP(4-) [cytoplasm] + H2O [cytoplasm] + palmitoyl-CoA(4-) [cytoplasm] => ADP(3-) [cytoplasm] + H+ [cytoplasm] + phosphate [cytoplasm] + palmitoyl-CoA(4-) [peroxisome]
   Genes: HGNC_61

95. transport of palmitoyl coA into the enterocytes
   palmitoyl-CoA(4-) [cytoplasm] <=> palmitoyl-CoA(4-) [endoplasmic reticulum]
   Genes: HGNC_3555

96. myristate transport
   ATP(4-) [cytoplasm] + coenzyme A(4-) [cytoplasm] + myristate [extracellular space] => AMP(2-) [cytoplasm] + diphosphate(3-) [cytoplasm] + myristoyl-CoA(4-) [cytoplasm]
   Genes: HGNC_10996 or HGNC_10997 or HGNC_10998

97. C160 transport into the mitochondria
   O-hexanoylcarnitine [cytoplasm] => O-hexanoylcarnitine [mitochondrion]
   Genes: HGNC_1421

98. C160 transport into the mitochondria
   O-decanoylcarnitine [cytoplasm] => O-decanoylcarnitine [mitochondrion]
   Genes: HGNC_1421

99. transport into the mitochondria (carnitine)
   O-lauroyl-L-carnitine [cytoplasm] => O-lauroyl-L-carnitine [mitochondrion]
   Genes: HGNC_1421

100. D-alanine transport via proton symport
   D-alanine [extracellular space] + H+ [extracellular space] <=> D-alanine [cytoplasm] + H+ [cytoplasm]
   Genes: HGNC_18761

101. exit of D-alanine from the enterocytes
   D-alanine [cytoplasm] => D-alanine [extracellular space]

102. transport of potassium
   potassium(1+) [cytoplasm] => potassium(1+) [extracellular space]
   Genes: (HGNC_59 and HGNC_6257) or (HGNC_59 and HGNC_6269) or (HGNC_60 and HGNC_6257) or (HGNC_60 and HGNC_6269)

103. KHte
   H+ [cytoplasm] + potassium(1+) [extracellular space] <=> H+ [extracellular space] + potassium(1+) [cytoplasm]

Genes: HGNC_11057, HGNC_11060, HGNC_11061, HGNC_14679, HGNC_10986, HGNC_11026, HGNC_11058, HGNC_11066, HGNC_18761, HGNC_10996, HGNC_10932, HGNC_10931, HGNC_10930, HGNC_10929, HGNC_11019, HGNC_11020, HGNC_10980, HGNC_10979, HGNC_3791, HGNC_3793, HGNC_3795, HGNC_22921, HGNC_59, HGNC_6257, HGNC_6269, HGNC_60, HGNC_18168, HGNC_10974, HGNC_1421, HGNC_4061, HGNC_9225, HGNC_61, HGNC_66, HGNC_10995, HGNC_10997, HGNC_10998, HGNC_11000, HGNC_30521, HGNC_3555, HGNC_30224, HGNC_30225, HGNC_16484, HGNC_10909, HGNC_11006, HGNC_19119, HGNC_1884, HGNC_14639, HGNC_1663, HGNC_4433, HGNC_29, HGNC_33